AGORA2 Mycobacterium abscessus 5S 1215: Fatty acid synthesis (part 2 of 2)
Organism: Mycobacterium abscessus 5S 1215
149 reactions and 95 genes.
Reactions are grouped by the subsystem they have in other AGORA2 strains.

88. enoyl-[acyl-carrier-protein] reductase (NADPH) (n-C16:0), EC 1.3.1.10
   H+ + NADPH + trans-Hexadec-2-enoyl-[acyl-carrier protein] => NADP+ + Palmitoyl-ACP (n-C16:0ACP)  (cytoplasm)
   Genes: HJ84_RS00280
   MetaNetX MNXR74373

89. enoyl-[acyl-carrier-protein] reductase (NADH) (n-C18:0), EC 1.3.1.9
   H+ + NADH + trans-octadec-2-enoyl-[acyl-carrier protein] => NAD+ + Octadecanoyl-ACP (n-C18:0ACP)  (cytoplasm)
   Genes: HJ84_RS03180
   MetaNetX MNXR27738

90. enoyl-[acyl-carrier-protein] reductase (NADPH) (n-C18:0), EC 1.3.1.10
   H+ + NADPH + trans-octadec-2-enoyl-[acyl-carrier protein] => NADP+ + Octadecanoyl-ACP (n-C18:0ACP)  (cytoplasm)
   Genes: HJ84_RS00280
   MetaNetX MNXR27737

91. enoyl-[acyl-carrier-protein] reductase (NADH) (n-C4:0), EC 1.3.1.9
   But-2-enoyl-[acyl-carrier protein] + H+ + NADH => Butyryl-ACP (n-C4:0ACP) + NAD+  (cytoplasm)
   Genes: HJ84_RS03180

92. 3-oxoacyl-[acyl-carrier-protein] synthase (n-C6:0), EC 2.3.1.41
   Butyryl-ACP (n-C4:0ACP) + H+ + Malonyl-[acyl-carrier protein] => 3-Oxohexanoyl-[acyl-carrier protein] + acyl carrier protein + CO2  (cytoplasm)
   Genes: (HJ84_RS15965 or HJ84_RS21580) and (HJ84_RS22000 or HJ84_RS06310 or HJ84_RS21990 or HJ84_RS19220)
   MetaNetX MNXR81385

93. 3-oxoacyl-[acyl-carrier-protein] reductase (n-C6:0), EC 1.1.1.100
   3-Oxohexanoyl-[acyl-carrier protein] + H+ + NADPH <=> (R)-3-Hydroxyhexanoyl-[acyl-carrier protein] + NADP+  (cytoplasm)
   Genes: HJ84_RS03175 or HJ84_RS16410 or HJ84_RS24820 or HJ84_RS09880 or HJ84_RS04375 or HJ84_RS21980 or HJ84_RS17275 or HJ84_RS12235 or HJ84_RS15315 or HJ84_RS16820 or HJ84_RS19985 or HJ84_RS15310 or HJ84_RS00725 or HJ84_RS07100 or HJ84_RS05955 or HJ84_RS03520 or HJ84_RS03725
   MetaNetX MNXR68190

94. enoyl-[acyl-carrier-protein] reductase (NADPH) (n-C4:0), EC 1.3.1.10
   But-2-enoyl-[acyl-carrier protein] + H+ + NADPH => Butyryl-ACP (n-C4:0ACP) + NADP+  (cytoplasm)
   Genes: HJ84_RS00280
   MetaNetX MNXR1844

95. 4mtpent2eACP[c][e]:nad[c]P+ oxidoreductase (A-specific), EC 1.3.1.10
   4-methyl-trans-pent-2-enoyl-ACP + H+ + NADPH => 4-methyl-pentanoyl-ACP + NADP+  (cytoplasm)
   Genes: HJ84_RS00280
   MetaNetX MNXR27686

96. 4-methyl-pentanoyl-ACPmalonyl-[acyl-carrier-protein] C-acyltransferase (decarboxylating), EC 2.3.1.41
   4-methyl-pentanoyl-ACP + H+ + Malonyl-[acyl-carrier protein] => 6-methyl-3-oxo-heptanoyl-ACP + acyl carrier protein + CO2  (cytoplasm)
   Genes: (HJ84_RS22000 or HJ84_RS06310 or HJ84_RS21990 or HJ84_RS19220) and (HJ84_RS15965 or HJ84_RS21580)
   MetaNetX MNXR47569

97. 6-methyl-3-oxo-heptanoyl-ACPNADP+ oxidoreductase, EC 1.1.1.100
   6-methyl-3-oxo-heptanoyl-ACP + H+ + NADPH <=> 6-methyl-3-hydroxy-heptanoyl-ACP + NADP+  (cytoplasm)
   Genes: HJ84_RS03725 or HJ84_RS05955 or HJ84_RS03520 or HJ84_RS16820 or HJ84_RS12235 or HJ84_RS15315 or HJ84_RS19985 or HJ84_RS17275 or HJ84_RS07100 or HJ84_RS00725 or HJ84_RS15310 or HJ84_RS16410 or HJ84_RS03175 or HJ84_RS21980 or HJ84_RS04375 or HJ84_RS09880 or HJ84_RS24820
   MetaNetX MNXR27688

98. 4-methyl-trans-pent-2-enoyl-ACPNAD+ oxidoreductase (A-specific), EC 1.3.1.9
   4-methyl-trans-pent-2-enoyl-ACP + H+ + NADH => 4-methyl-pentanoyl-ACP + NAD+  (cytoplasm)
   Genes: HJ84_RS03180
   MetaNetX MNXR27719

99. enoyl-[acyl-carrier-protein] reductase (NADH) (n-C6:0), EC 1.3.1.9
   H+ + NADH + trans-Hex-2-enoyl-[acyl-carrier protein] => Hexanoyl-ACP (n-C6:0ACP) + NAD+  (cytoplasm)
   Genes: HJ84_RS03180
   MetaNetX MNXR68780

100. 3-oxoacyl-[acyl-carrier-protein] synthase (n-C8:0), EC 2.3.1.41
   H+ + Hexanoyl-ACP (n-C6:0ACP) + Malonyl-[acyl-carrier protein] => 3-Oxooctanoyl-[acyl-carrier protein] + acyl carrier protein + CO2  (cytoplasm)
   Genes: (HJ84_RS19220 or HJ84_RS21990 or HJ84_RS06310 or HJ84_RS22000) and (HJ84_RS15965 or HJ84_RS21580)
   MetaNetX MNXR81386

101. 3-oxoacyl-[acyl-carrier-protein] reductase (n-C8:0), EC 1.1.1.100
   3-Oxooctanoyl-[acyl-carrier protein] + H+ + NADPH <=> (R)-3-Hydroxyoctanoyl-[acyl-carrier protein] + NADP+  (cytoplasm)
   Genes: HJ84_RS03725 or HJ84_RS05955 or HJ84_RS03520 or HJ84_RS12235 or HJ84_RS16820 or HJ84_RS15315 or HJ84_RS19985 or HJ84_RS17275 or HJ84_RS07100 or HJ84_RS00725 or HJ84_RS15310 or HJ84_RS16410 or HJ84_RS03175 or HJ84_RS21980 or HJ84_RS09880 or HJ84_RS04375 or HJ84_RS24820
   MetaNetX MNXR68191

102. enoyl-[acyl-carrier-protein] reductase (NADPH) (n-C6:0), EC 1.3.1.10
   H+ + NADPH + trans-Hex-2-enoyl-[acyl-carrier protein] => Hexanoyl-ACP (n-C6:0ACP) + NADP+  (cytoplasm)
   Genes: HJ84_RS00280
   MetaNetX MNXR68781

103. 6mthept2eACP[c][e]:nad[c]P+ oxidoreductase (A-specific), EC 1.3.1.10
   6-methyl-trans-hept-2-enoyl-ACP + H+ + NADPH => 6-methyl-heptanoyl-ACP + NADP+  (cytoplasm)
   Genes: HJ84_RS00280
   MetaNetX MNXR27690

104. 6-methyl-heptanoyl-ACPmalonyl-[acyl-carrier-protein] C-acyltransferase (decarboxylating), EC 2.3.1.41
   6-methyl-heptanoyl-ACP + H+ + Malonyl-[acyl-carrier protein] => 8-methyl-3-oxo-nonanoyl-ACP + acyl carrier protein + CO2  (cytoplasm)
   Genes: (HJ84_RS21580 or HJ84_RS15965) and (HJ84_RS06310 or HJ84_RS22000 or HJ84_RS19220 or HJ84_RS21990)
   MetaNetX MNXR47570

105. 8-methyl-3-oxo-nonanoyl-ACPNADP+ oxidoreductase, EC 1.1.1.100
   8-methyl-3-oxo-nonanoyl-ACP + H+ + NADPH <=> 8-methyl-3-hydroxy-nonanoyl-ACP + NADP+  (cytoplasm)
   Genes: HJ84_RS00725 or HJ84_RS07100 or HJ84_RS15310 or HJ84_RS12235 or HJ84_RS15315 or HJ84_RS19985 or HJ84_RS16820 or HJ84_RS17275 or HJ84_RS21980 or HJ84_RS04375 or HJ84_RS09880 or HJ84_RS24820 or HJ84_RS16410 or HJ84_RS03175 or HJ84_RS03725 or HJ84_RS03520 or HJ84_RS05955
   MetaNetX MNXR27692

106. 6-methyl-trans-hept-2-enoyl-ACPNAD+ oxidoreductase (A-specific), EC 1.3.1.9
   6-methyl-trans-hept-2-enoyl-ACP + H+ + NADH => 6-methyl-heptanoyl-ACP + NAD+  (cytoplasm)
   Genes: HJ84_RS03180
   MetaNetX MNXR27720

107. enoyl-[acyl-carrier-protein] reductase (NADH) (n-C8:0), EC 1.3.1.9
   H+ + NADH + trans-Oct-2-enoyl-[acyl-carrier protein] => NAD+ + Octanoyl-ACP (n-C8:0ACP)  (cytoplasm)
   Genes: HJ84_RS03180
   MetaNetX MNXR68782

108. 3-oxoacyl-[acyl-carrier-protein] synthase (n-C10:0), EC 2.3.1.41
   H+ + Malonyl-[acyl-carrier protein] + Octanoyl-ACP (n-C8:0ACP) => 3-Oxodecanoyl-[acyl-carrier protein] + acyl carrier protein + CO2  (cytoplasm)
   Genes: (HJ84_RS21990 or HJ84_RS19220 or HJ84_RS22000 or HJ84_RS06310) and (HJ84_RS15965 or HJ84_RS21580)
   MetaNetX MNXR81380

109. 3-oxoacyl-[acyl-carrier-protein] reductase (n-C10:0), EC 1.1.1.100
   3-Oxodecanoyl-[acyl-carrier protein] + H+ + NADPH <=> (R)-3-Hydroxydecanoyl-[acyl-carrier protein] + NADP+  (cytoplasm)
   Genes: HJ84_RS03725 or HJ84_RS05955 or HJ84_RS03520 or HJ84_RS17275 or HJ84_RS15315 or HJ84_RS12235 or HJ84_RS19985 or HJ84_RS16820 or HJ84_RS00725 or HJ84_RS07100 or HJ84_RS15310 or HJ84_RS03175 or HJ84_RS16410 or HJ84_RS04375 or HJ84_RS09880 or HJ84_RS21980 or HJ84_RS24820
   MetaNetX MNXR68183

110. enoyl-[acyl-carrier-protein] reductase (NADPH) (n-C8:0), EC 1.3.1.10
   H+ + NADPH + trans-Oct-2-enoyl-[acyl-carrier protein] => NADP+ + Octanoyl-ACP (n-C8:0ACP)  (cytoplasm)
   Genes: HJ84_RS00280
   MetaNetX MNXR68783

111. 8mtnon2eACP[c][e]:nad[c]P+ oxidoreductase (A-specific), EC 1.3.1.10
   8-methyl-trans-non-2-enoyl-ACP + H+ + NADPH => 8-methyl-nonanoyl-ACP + NADP+  (cytoplasm)
   Genes: HJ84_RS00280
   MetaNetX MNXR27694

112. 8-methyl-nonanoyl-ACPmalonyl-[acyl-carrier-protein] C-acyltransferase (decarboxylating), EC 2.3.1.41
   8-methyl-nonanoyl-ACP + H+ + Malonyl-[acyl-carrier protein] => 10-methyl-3-oxo-undecanoyl-ACP + acyl carrier protein + CO2  (cytoplasm)
   Genes: (HJ84_RS21580 or HJ84_RS15965) and (HJ84_RS21990 or HJ84_RS19220 or HJ84_RS22000 or HJ84_RS06310)
   MetaNetX MNXR47571

113. 10-methyl-3-oxo-undecanoyl-ACPNADP+ oxidoreductase, EC 1.1.1.100
   10-methyl-3-oxo-undecanoyl-ACP + H+ + NADPH <=> 10-methyl-3-hydroxy-undecanoyl-ACP + NADP+  (cytoplasm)
   Genes: HJ84_RS00725 or HJ84_RS07100 or HJ84_RS15310 or HJ84_RS16820 or HJ84_RS12235 or HJ84_RS15315 or HJ84_RS19985 or HJ84_RS17275 or HJ84_RS21980 or HJ84_RS04375 or HJ84_RS09880 or HJ84_RS24820 or HJ84_RS16410 or HJ84_RS03175 or HJ84_RS03725 or HJ84_RS03520 or HJ84_RS05955
   MetaNetX MNXR27696

114. 8-methyl-trans-non-2-enoyl-ACPNAD+ oxidoreductase (A-specific), EC 1.3.1.9
   8-methyl-trans-non-2-enoyl-ACP + H+ + NADH => 8-methyl-nonanoyl-ACP + NAD+  (cytoplasm)
   Genes: HJ84_RS03180
   MetaNetX MNXR27721

115. 3-hydroxyacyl-CoA dehydratase (3-hydroxyisobutyryl-CoA), EC 4.2.1.17
   2-Methylprop-2-enoyl-CoA + H2O => (S)-3-Hydroxyisobutyryl-CoA  (cytoplasm)
   Genes: HJ84_RS16240 or HJ84_RS06495 or HJ84_RS00860 or HJ84_RS00760 or HJ84_RS03105 or HJ84_RS15375 or HJ84_RS00300 or HJ84_RS09805 or HJ84_RS12620 or HJ84_RS15320 or HJ84_RS09815 or HJ84_RS07155 or HJ84_RS12940 or HJ84_RS13785 or HJ84_RS08320 or HJ84_RS12460 or HJ84_RS15330 or HJ84_RS06405 or HJ84_RS15325 or HJ84_RS20175 or HJ84_RS00310 or HJ84_RS25065 or HJ84_RS17725
   MetaNetX MNXR32870

116. 2-Methylprop-2-enoyl-CoA (2-Methylbut-2-enoyl-CoA), EC 4.2.1.17
   2-methylcrotonoyl-CoA(4-) + H2O <=> (2S,3S)-3-hydroxy-2-methylbutanoyl-CoA(4-)  (cytoplasm)
   Genes: HJ84_RS12940 or HJ84_RS13785 or HJ84_RS07155 or HJ84_RS12460 or HJ84_RS08320 or HJ84_RS15330 or HJ84_RS06405 or HJ84_RS00310 or HJ84_RS15325 or HJ84_RS20175 or HJ84_RS17725 or HJ84_RS25065 or HJ84_RS06495 or HJ84_RS00760 or HJ84_RS00860 or HJ84_RS03105 or HJ84_RS15375 or HJ84_RS00300 or HJ84_RS09805 or HJ84_RS09815 or HJ84_RS12620 or HJ84_RS15320 or HJ84_RS00385
   MetaNetX MNXR1873

117. 3-hydroxyacyl-CoA dehydrogenase (2-Methylacetoacetyl-CoA), EC 1.1.1.35
   (2S,3S)-3-hydroxy-2-methylbutanoyl-CoA(4-) + NAD+ <=> 2-methylacetoacetyl-CoA(4-) + H+ + NADH  (cytoplasm)
   Genes: (HJ84_RS00045 or HJ84_RS00055 or HJ84_RS08650 or HJ84_RS00385) and HJ84_RS00385
   MetaNetX MNXR2909

118. Fatty-Acid- Coenzyme A Ligase (Tetradecanoate), EC 6.2.1.3
   ATP + CoA + tetradecanoate (n-C14:0) => AMP + Diphosphate + Tetradecanoyl-CoA (n-C14:0CoA)  (cytoplasm)
   Genes: HJ84_RS08340 or HJ84_RS18775 or HJ84_RS17705 or HJ84_RS11145 or HJ84_RS07045 or HJ84_RS06215 or HJ84_RS11510 or HJ84_RS23545 or HJ84_RS16125 or HJ84_RS22650 or HJ84_RS16995 or HJ84_RS23875 or HJ84_RS06500 or HJ84_RS15355 or HJ84_RS17000 or HJ84_RS02545 or HJ84_RS15360 or HJ84_RS15400 or HJ84_RS06550 or HJ84_RS20865 or HJ84_RS26770 or HJ84_RS0125795 or HJ84_RS10960 or HJ84_RS08325 or HJ84_RS14560 or HJ84_RS07405 or HJ84_RS19475 or HJ84_RS12785 or HJ84_RS07385 or HJ84_RS15960 or HJ84_RS14555 or HJ84_RS19160 or HJ84_RS22230 or HJ84_RS12535 or HJ84_RS12190 or HJ84_RS16945 or HJ84_RS00640

119. C160 Fatty Acid Activation, EC 6.2.1.3
   ATP + CoA + Hexadecanoate (n-C16:0) => AMP + Palmitoyl-CoA (n-C16:0CoA) + Diphosphate  (cytoplasm)
   Genes: HJ84_RS22650 or HJ84_RS23545 or HJ84_RS16125 or HJ84_RS17705 or HJ84_RS08340 or HJ84_RS18775 or HJ84_RS11510 or HJ84_RS06215 or HJ84_RS11145 or HJ84_RS07045 or HJ84_RS17000 or HJ84_RS15360 or HJ84_RS15400 or HJ84_RS02545 or HJ84_RS16995 or HJ84_RS23875 or HJ84_RS06500 or HJ84_RS15355 or HJ84_RS07405 or HJ84_RS19475 or HJ84_RS20865 or HJ84_RS06550 or HJ84_RS08325 or HJ84_RS14560 or HJ84_RS0125795 or HJ84_RS26770 or HJ84_RS10960 or HJ84_RS19160 or HJ84_RS14555 or HJ84_RS15960 or HJ84_RS12190 or HJ84_RS16945 or HJ84_RS00640 or HJ84_RS12535 or HJ84_RS22230 or HJ84_RS07385 or HJ84_RS12785

120. Fatty-Acid- Coenzyme A Ligase (Hexadecenoate)
   ATP + CoA + Hexadecenoate (n-C16:1) <=> AMP + Hexadecenoyl-CoA (n-C16:1CoA) + Diphosphate  (cytoplasm)
   Genes: HJ84_RS17705 or HJ84_RS18775 or HJ84_RS08340 or HJ84_RS11510 or HJ84_RS06215 or HJ84_RS11145 or HJ84_RS07045 or HJ84_RS22650 or HJ84_RS16125 or HJ84_RS23545 or HJ84_RS16995 or HJ84_RS23875 or HJ84_RS06500 or HJ84_RS15355 or HJ84_RS17000 or HJ84_RS15400 or HJ84_RS15360 or HJ84_RS02545 or HJ84_RS20865 or HJ84_RS06550 or HJ84_RS14560 or HJ84_RS08325 or HJ84_RS10960 or HJ84_RS26770 or HJ84_RS0125795 or HJ84_RS19475 or HJ84_RS07405 or HJ84_RS07385 or HJ84_RS12785 or HJ84_RS14555 or HJ84_RS19160 or HJ84_RS15960 or HJ84_RS00640 or HJ84_RS12190 or HJ84_RS16945 or HJ84_RS12535 or HJ84_RS22230
   MetaNetX MNXR99156

121. C180 Fatty Acid Activation, EC 6.2.1.3
   ATP + CoA + octadecanoate (n-C18:0) => AMP + Diphosphate + Stearoyl-CoA (n-C18:0CoA)  (cytoplasm)
   Genes: HJ84_RS15355 or HJ84_RS06500 or HJ84_RS23875 or HJ84_RS16995 or HJ84_RS15360 or HJ84_RS15400 or HJ84_RS02545 or HJ84_RS17000 or HJ84_RS06215 or HJ84_RS11510 or HJ84_RS11145 or HJ84_RS07045 or HJ84_RS17705 or HJ84_RS08340 or HJ84_RS18775 or HJ84_RS22650 or HJ84_RS23545 or HJ84_RS16125 or HJ84_RS07385 or HJ84_RS12785 or HJ84_RS16945 or HJ84_RS12190 or HJ84_RS00640 or HJ84_RS12535 or HJ84_RS22230 or HJ84_RS14555 or HJ84_RS19160 or HJ84_RS15960 or HJ84_RS08325 or HJ84_RS14560 or HJ84_RS26770 or HJ84_RS0125795 or HJ84_RS10960 or HJ84_RS20865 or HJ84_RS06550 or HJ84_RS07405 or HJ84_RS19475

122. C181 Fatty Acid Activation, EC 6.2.1.3
   ATP + CoA + octadecenoate (n-C18:1) => AMP + Octadecenoyl-CoA (n-C18:1CoA) + Diphosphate  (cytoplasm)
   Genes: HJ84_RS07405 or HJ84_RS19475 or HJ84_RS06550 or HJ84_RS20865 or HJ84_RS0125795 or HJ84_RS26770 or HJ84_RS10960 or HJ84_RS08325 or HJ84_RS14560 or HJ84_RS15960 or HJ84_RS14555 or HJ84_RS19160 or HJ84_RS12535 or HJ84_RS22230 or HJ84_RS16945 or HJ84_RS12190 or HJ84_RS00640 or HJ84_RS12785 or HJ84_RS07385 or HJ84_RS23545 or HJ84_RS16125 or HJ84_RS22650 or HJ84_RS08340 or HJ84_RS18775 or HJ84_RS17705 or HJ84_RS11145 or HJ84_RS07045 or HJ84_RS11510 or HJ84_RS06215 or HJ84_RS17000 or HJ84_RS02545 or HJ84_RS15360 or HJ84_RS15400 or HJ84_RS16995 or HJ84_RS06500 or HJ84_RS23875 or HJ84_RS15355

123. fatty-acid--CoA ligase (ANTEISO15), EC 6.2.1.3
   ATP + CoA + Fatty acid (Anteiso-C15:0) <=> fa4coa,Anteiso-C15:0 CoA Anteisopentadecanoyl-CoA + AMP + Diphosphate  (cytoplasm)
   Genes: HJ84_RS15355 or HJ84_RS23875 or HJ84_RS16995 or HJ84_RS06500 or HJ84_RS02545 or HJ84_RS15400 or HJ84_RS15360 or HJ84_RS17000 or HJ84_RS11145 or HJ84_RS07045 or HJ84_RS06215 or HJ84_RS11510 or HJ84_RS18775 or HJ84_RS08340 or HJ84_RS17705 or HJ84_RS16125 or HJ84_RS23545 or HJ84_RS22650 or HJ84_RS12785 or HJ84_RS07385 or HJ84_RS22230 or HJ84_RS12535 or HJ84_RS00640 or HJ84_RS12190 or HJ84_RS16945 or HJ84_RS15960 or HJ84_RS19160 or HJ84_RS14555 or HJ84_RS10960 or HJ84_RS0125795 or HJ84_RS26770 or HJ84_RS14560 or HJ84_RS08325 or HJ84_RS06550 or HJ84_RS20865 or HJ84_RS19475 or HJ84_RS07405
   MetaNetX MNXR27602

124. fatty-acid--CoA ligase (ANTEISO17), EC 6.2.1.3
   ATP + CoA + Fatty acid (Anteiso-C17:0) <=> fa12coa,Anteiso-C17:0 CoA Anteisoheptadecanoyl-CoA + AMP + Diphosphate  (cytoplasm)
   Genes: HJ84_RS15355 or HJ84_RS23875 or HJ84_RS06500 or HJ84_RS16995 or HJ84_RS02545 or HJ84_RS15400 or HJ84_RS15360 or HJ84_RS17000 or HJ84_RS07045 or HJ84_RS11145 or HJ84_RS11510 or HJ84_RS06215 or HJ84_RS18775 or HJ84_RS08340 or HJ84_RS17705 or HJ84_RS16125 or HJ84_RS23545 or HJ84_RS22650 or HJ84_RS12785 or HJ84_RS07385 or HJ84_RS12535 or HJ84_RS22230 or HJ84_RS00640 or HJ84_RS12190 or HJ84_RS16945 or HJ84_RS15960 or HJ84_RS19160 or HJ84_RS14555 or HJ84_RS10960 or HJ84_RS0125795 or HJ84_RS26770 or HJ84_RS14560 or HJ84_RS08325 or HJ84_RS06550 or HJ84_RS20865 or HJ84_RS19475 or HJ84_RS07405
   MetaNetX MNXR27605

125. fatty-acid--CoA ligase (ISO14), EC 6.2.1.3
   ATP + CoA + Fatty acid (Iso-C14:0) <=> AMP + fa1coa,Iso-C14:0 CoA Isotetradecanoyl-CoA + Diphosphate  (cytoplasm)
   Genes: HJ84_RS07405 or HJ84_RS19475 or HJ84_RS08325 or HJ84_RS14560 or HJ84_RS26770 or HJ84_RS0125795 or HJ84_RS10960 or HJ84_RS20865 or HJ84_RS06550 or HJ84_RS12190 or HJ84_RS16945 or HJ84_RS00640 or HJ84_RS22230 or HJ84_RS12535 or HJ84_RS14555 or HJ84_RS19160 or HJ84_RS15960 or HJ84_RS07385 or HJ84_RS12785 or HJ84_RS22650 or HJ84_RS23545 or HJ84_RS16125 or HJ84_RS11510 or HJ84_RS06215 or HJ84_RS11145 or HJ84_RS07045 or HJ84_RS17705 or HJ84_RS08340 or HJ84_RS18775 or HJ84_RS15360 or HJ84_RS15400 or HJ84_RS02545 or HJ84_RS17000 or HJ84_RS15355 or HJ84_RS06500 or HJ84_RS23875 or HJ84_RS16995
   MetaNetX MNXR27601

126. fatty-acid--CoA ligase (ISO15), EC 6.2.1.3
   ATP + CoA + Fatty acid (Iso-C15:0) <=> AMP + fa3coa,Iso-C15:0 CoA Isopentadecanoyl-CoA + Diphosphate  (cytoplasm)
   Genes: HJ84_RS17000 or HJ84_RS15360 or HJ84_RS15400 or HJ84_RS02545 or HJ84_RS23875 or HJ84_RS16995 or HJ84_RS06500 or HJ84_RS15355 or HJ84_RS22650 or HJ84_RS23545 or HJ84_RS16125 or HJ84_RS17705 or HJ84_RS08340 or HJ84_RS18775 or HJ84_RS11510 or HJ84_RS06215 or HJ84_RS11145 or HJ84_RS07045 or HJ84_RS14555 or HJ84_RS19160 or HJ84_RS15960 or HJ84_RS12190 or HJ84_RS16945 or HJ84_RS00640 or HJ84_RS12535 or HJ84_RS22230 or HJ84_RS07385 or HJ84_RS12785 or HJ84_RS07405 or HJ84_RS19475 or HJ84_RS20865 or HJ84_RS06550 or HJ84_RS08325 or HJ84_RS14560 or HJ84_RS26770 or HJ84_RS0125795 or HJ84_RS10960
   MetaNetX MNXR27603

127. fatty-acid--CoA ligase (ISO16), EC 6.2.1.3
   ATP + CoA + Fatty acid (iso-C16:0) <=> AMP + fa6coa,Iso-C16:0 CoA Isohexadecanoyl-CoA + Diphosphate  (cytoplasm)
   Genes: HJ84_RS06500 or HJ84_RS23875 or HJ84_RS16995 or HJ84_RS15355 or HJ84_RS17000 or HJ84_RS02545 or HJ84_RS15360 or HJ84_RS15400 or HJ84_RS08340 or HJ84_RS18775 or HJ84_RS17705 or HJ84_RS11145 or HJ84_RS07045 or HJ84_RS11510 or HJ84_RS06215 or HJ84_RS23545 or HJ84_RS16125 or HJ84_RS22650 or HJ84_RS12785 or HJ84_RS07385 or HJ84_RS15960 or HJ84_RS14555 or HJ84_RS19160 or HJ84_RS12535 or HJ84_RS22230 or HJ84_RS12190 or HJ84_RS16945 or HJ84_RS00640 or HJ84_RS06550 or HJ84_RS20865 or HJ84_RS0125795 or HJ84_RS26770 or HJ84_RS10960 or HJ84_RS08325 or HJ84_RS14560 or HJ84_RS07405 or HJ84_RS19475
   MetaNetX MNXR27604

128. fatty-acid--CoA ligase (ISO17), EC 6.2.1.3
   ATP + CoA + Fatty acid (Iso-C17:0) <=> AMP + fa11coa, Iso-C17:0 CoA Isoheptadecanoyl-CoA + Diphosphate  (cytoplasm)
   Genes: HJ84_RS06500 or HJ84_RS16995 or HJ84_RS23875 or HJ84_RS15355 or HJ84_RS17000 or HJ84_RS15400 or HJ84_RS15360 or HJ84_RS02545 or HJ84_RS17705 or HJ84_RS18775 or HJ84_RS08340 or HJ84_RS11510 or HJ84_RS06215 or HJ84_RS07045 or HJ84_RS11145 or HJ84_RS22650 or HJ84_RS16125 or HJ84_RS23545 or HJ84_RS07385 or HJ84_RS12785 or HJ84_RS19160 or HJ84_RS14555 or HJ84_RS15960 or HJ84_RS00640 or HJ84_RS12190 or HJ84_RS16945 or HJ84_RS12535 or HJ84_RS22230 or HJ84_RS20865 or HJ84_RS06550 or HJ84_RS14560 or HJ84_RS08325 or HJ84_RS10960 or HJ84_RS26770 or HJ84_RS0125795 or HJ84_RS19475 or HJ84_RS07405
   MetaNetX MNXR27606

129. 3-hydroxyacyl-CoA dehydrogenase (acetoacetyl-CoA), EC 1.1.1.35
   Acetoacetyl-CoA + H+ + NADH <=> (S)-3-hydroxybutanoyl-CoA(4-) + NAD+  (cytoplasm)
   Genes: HJ84_RS00385 and (HJ84_RS00385 or HJ84_RS00055 or HJ84_RS08650 or HJ84_RS00045)
   MetaNetX MNXR2899

130. 3-hydroxyacyl-CoA dehydratase (3-hydroxybutanoyl-CoA), EC 4.2.1.17
   (S)-3-hydroxybutanoyl-CoA(4-) <=> crotonoyl-CoA(4-) + H2O  (cytoplasm)
   Genes: HJ84_RS15375 or HJ84_RS00760 or HJ84_RS00860 or HJ84_RS03105 or HJ84_RS06495 or HJ84_RS15320 or HJ84_RS12620 or HJ84_RS09815 or HJ84_RS09805 or HJ84_RS00300 or HJ84_RS06405 or HJ84_RS08320 or HJ84_RS12460 or HJ84_RS15330 or HJ84_RS07155 or HJ84_RS13785 or HJ84_RS12940 or HJ84_RS25065 or HJ84_RS17725 or HJ84_RS20175 or HJ84_RS15325 or HJ84_RS00310
   MetaNetX MNXR1863

131. 3-hydroxyacyl-CoA dehydrogenase (3-oxohexanoyl-CoA), EC 1.1.1.35
   3-Oxohexanoyl-CoA + H+ + NADH <=> (S)-3-Hydroxyhexanoyl-CoA + NAD+  (cytoplasm)
   Genes: HJ84_RS00385 and (HJ84_RS00055 or HJ84_RS00385 or HJ84_RS08650 or HJ84_RS00045)
   MetaNetX MNXR2901

132. 3-hydroxyacyl-CoA dehydrogenase (3-oxooctanoyl-CoA), EC 1.1.1.35
   3-Oxooctanoyl-CoA + H+ + NADH <=> (S)-3-Hydroxyoctanoyl-CoA + NAD+  (cytoplasm)
   Genes: HJ84_RS00385 and (HJ84_RS00045 or HJ84_RS00055 or HJ84_RS00385 or HJ84_RS08650)
   MetaNetX MNXR2902

133. 3-hydroxyacyl-CoA dehydratase (3-hydroxyoctanoyl-CoA), EC 4.2.1.17
   (S)-3-Hydroxyoctanoyl-CoA <=> H2O + trans-Oct-2-enoyl-CoA  (cytoplasm)
   Genes: HJ84_RS06495 or HJ84_RS00760 or HJ84_RS00860 or HJ84_RS03105 or HJ84_RS15375 or HJ84_RS00300 or HJ84_RS09805 or HJ84_RS09815 or HJ84_RS12620 or HJ84_RS15320 or HJ84_RS12940 or HJ84_RS13785 or HJ84_RS07155 or HJ84_RS08320 or HJ84_RS15330 or HJ84_RS12460 or HJ84_RS06405 or HJ84_RS00310 or HJ84_RS15325 or HJ84_RS20175 or HJ84_RS17725 or HJ84_RS25065
   MetaNetX MNXR1867

134. acyl-CoA dehydrogenase (octanoyl-CoA), reversed, EC 1.3.8.7, 1.3.8.8
   H+ + NADH + trans-Oct-2-enoyl-CoA => NAD+ + Octanoyl-CoA (n-C8:0CoA)  (cytoplasm)
   Genes: HJ84_RS15450 or HJ84_RS23885 or HJ84_RS11530 or HJ84_RS08345 or HJ84_RS07425 or HJ84_RS20515
   MetaNetX MNXR415

135. 3-hydroxyacyl-CoA dehydrogenase (3-oxodecanoyl-CoA), EC 1.1.1.35
   3-Oxodecanoyl-CoA + H+ + NADH <=> (S)-3-Hydroxydecanoyl-CoA + NAD+  (cytoplasm)
   Genes: HJ84_RS00385 and (HJ84_RS00385 or HJ84_RS00055 or HJ84_RS08650 or HJ84_RS00045)
   MetaNetX MNXR2903

136. 3-hydroxyacyl-CoA dehydratase (3-hydroxydecanoyl-CoA), EC 4.2.1.17
   (S)-3-Hydroxydecanoyl-CoA <=> trans-Dec-2-enoyl-CoA + H2O  (cytoplasm)
   Genes: HJ84_RS25065 or HJ84_RS17725 or HJ84_RS20175 or HJ84_RS15325 or HJ84_RS00310 or HJ84_RS06405 or HJ84_RS15330 or HJ84_RS08320 or HJ84_RS12460 or HJ84_RS07155 or HJ84_RS13785 or HJ84_RS12940 or HJ84_RS15320 or HJ84_RS12620 or HJ84_RS09815 or HJ84_RS09805 or HJ84_RS00300 or HJ84_RS15375 or HJ84_RS00760 or HJ84_RS00860 or HJ84_RS03105 or HJ84_RS06495
   MetaNetX MNXR1868

137. acyl-CoA dehydrogenase (decanoyl-CoA), reversed, EC 1.3.8.7, 1.3.8.8
   trans-Dec-2-enoyl-CoA + H+ + NADH => Decanoyl-CoA (n-C10:0CoA) + NAD+  (cytoplasm)
   Genes: HJ84_RS07425 or HJ84_RS20515 or HJ84_RS23885 or HJ84_RS11530 or HJ84_RS08345 or HJ84_RS15450
   MetaNetX MNXR417

138. 3-hydroxyacyl-CoA dehydrogenase (3-oxododecanoyl-CoA), EC 1.1.1.35
   3-Oxododecanoyl-CoA + H+ + NADH <=> (S)-3-Hydroxydodecanoyl-CoA + NAD+  (cytoplasm)
   Genes: HJ84_RS00385 and (HJ84_RS00045 or HJ84_RS08650 or HJ84_RS00055 or HJ84_RS00385)
   MetaNetX MNXR2904

139. 3-hydroxyacyl-CoA dehydratase (3-hydroxydodecanoyl-CoA), EC 4.2.1.17
   (S)-3-Hydroxydodecanoyl-CoA <=> trans-Dodec-2-enoyl-CoA + H2O  (cytoplasm)
   Genes: HJ84_RS25065 or HJ84_RS17725 or HJ84_RS20175 or HJ84_RS15325 or HJ84_RS00310 or HJ84_RS06405 or HJ84_RS15330 or HJ84_RS12460 or HJ84_RS08320 or HJ84_RS07155 or HJ84_RS13785 or HJ84_RS12940 or HJ84_RS15320 or HJ84_RS12620 or HJ84_RS09815 or HJ84_RS09805 or HJ84_RS00300 or HJ84_RS15375 or HJ84_RS00760 or HJ84_RS00860 or HJ84_RS03105 or HJ84_RS06495
   MetaNetX MNXR1869

140. acyl-CoA dehydrogenase (dodecanoyl-CoA), reversed, EC 1.3.8.7, 1.3.8.8
   trans-Dodec-2-enoyl-CoA + H+ + NADH => Dodecanoyl-CoA (n-C12:0CoA) + NAD+  (cytoplasm)
   Genes: HJ84_RS15450 or HJ84_RS11530 or HJ84_RS08345 or HJ84_RS23885 or HJ84_RS07425 or HJ84_RS20515
   MetaNetX MNXR419

141. 3-hydroxyacyl-CoA dehydrogenase (3-oxotetradecanoyl-CoA), EC 1.1.1.35
   3-Oxotetradecanoyl-CoA + H+ + NADH <=> (S)-3-Hydroxytetradecanoyl-CoA + NAD+  (cytoplasm)
   Genes: (HJ84_RS00045 or HJ84_RS00385 or HJ84_RS00055 or HJ84_RS08650) and HJ84_RS00385
   MetaNetX MNXR2905

142. 3-hydroxyacyl-CoA dehydratase (3-hydroxytetradecanoyl-CoA), EC 4.2.1.17
   (S)-3-Hydroxytetradecanoyl-CoA <=> H2O + trans-Tetradec-2-enoyl-CoA  (cytoplasm)
   Genes: HJ84_RS07155 or HJ84_RS12940 or HJ84_RS13785 or HJ84_RS08320 or HJ84_RS12460 or HJ84_RS15330 or HJ84_RS06405 or HJ84_RS15325 or HJ84_RS20175 or HJ84_RS00310 or HJ84_RS25065 or HJ84_RS17725 or HJ84_RS06495 or HJ84_RS03105 or HJ84_RS00760 or HJ84_RS00860 or HJ84_RS15375 or HJ84_RS00300 or HJ84_RS09805 or HJ84_RS12620 or HJ84_RS15320 or HJ84_RS09815
   MetaNetX MNXR1870

143. acyl-CoA dehydrogenase (tetradecanoyl-CoA), reversed, EC 1.3.8.7, 1.3.8.8
   H+ + NADH + trans-Tetradec-2-enoyl-CoA => NAD+ + Tetradecanoyl-CoA (n-C14:0CoA)  (cytoplasm)
   Genes: HJ84_RS20515 or HJ84_RS07425 or HJ84_RS11530 or HJ84_RS08345 or HJ84_RS23885 or HJ84_RS15450
   MetaNetX MNXR421

144. 3-hydroxyacyl-CoA dehydrogenase (3-oxohexadecanoyl-CoA), EC 1.1.1.35
   3-oxopalmitoyl-CoA(4-) + H+ + NADH <=> (S)-3-Hydroxyhexadecanoyl-CoA + NAD+  (cytoplasm)
   Genes: HJ84_RS00385 and (HJ84_RS00045 or HJ84_RS00055 or HJ84_RS08650 or HJ84_RS00385)
   MetaNetX MNXR2906

145. 3-hydroxyacyl-CoA dehydratase (3-hydroxyhexadecanoyl-CoA), EC 4.2.1.17
   (S)-3-Hydroxyhexadecanoyl-CoA <=> H2O + trans-Hexadec-2-enoyl-CoA  (cytoplasm)
   Genes: HJ84_RS09805 or HJ84_RS00300 or HJ84_RS15320 or HJ84_RS12620 or HJ84_RS09815 or HJ84_RS00760 or HJ84_RS00860 or HJ84_RS03105 or HJ84_RS06495 or HJ84_RS15375 or HJ84_RS20175 or HJ84_RS15325 or HJ84_RS00310 or HJ84_RS25065 or HJ84_RS17725 or HJ84_RS07155 or HJ84_RS13785 or HJ84_RS12940 or HJ84_RS06405 or HJ84_RS08320 or HJ84_RS15330 or HJ84_RS12460
   MetaNetX MNXR1871

146. acyl-CoA dehydrogenase (hexadecanoyl-CoA), irreversible, EC 1.3.8.7, 1.3.8.8
   H+ + trans-Hexadec-2-enoyl-CoA + NADH => NAD+ + Palmitoyl-CoA (n-C16:0CoA)  (cytoplasm)
   Genes: HJ84_RS20515 or HJ84_RS07425 or HJ84_RS15450 or HJ84_RS23885 or HJ84_RS11530 or HJ84_RS08345
   MetaNetX MNXR423

147. 3-hydroxyadipyl-CoA dehydrogenase (NADH), EC 1.1.1.35
   (3S)-3-Hydroxyadipyl-CoA + NAD+ => H+ + NADH + 3-Oxoadipyl-CoA  (cytoplasm)
   Genes: (HJ84_RS08650 or HJ84_RS00055 or HJ84_RS00385 or HJ84_RS00045) and HJ84_RS00385
   MetaNetX MNXR60328

148. beta-ketoacyl-ACP synthase, EC 2.3.1.41
   Acetyl-ACP + H+ + Malonyl-[acyl-carrier protein] => acyl carrier protein + Acetoacetyl-ACP + CO2  (cytoplasm)
   Genes: (HJ84_RS06310 or HJ84_RS22000 or HJ84_RS19220 or HJ84_RS21990) and (HJ84_RS15965 or HJ84_RS21580)
   MetaNetX MNXR83172

149. 3-oxoacyl-[acyl-carrier-protein] reductase (n-C4:0), EC 1.1.1.100
   Acetoacetyl-ACP + H+ + NADPH <=> (3R)-3-Hydroxyacyl-[acyl-carrier protein] + NADP+  (cytoplasm)
   Genes: HJ84_RS03520 or HJ84_RS05955 or HJ84_RS03725 or HJ84_RS21980 or HJ84_RS04375 or HJ84_RS09880 or HJ84_RS24820 or HJ84_RS16410 or HJ84_RS03175 or HJ84_RS07100 or HJ84_RS00725 or HJ84_RS15310 or HJ84_RS15315 or HJ84_RS12235 or HJ84_RS19985 or HJ84_RS16820 or HJ84_RS17275
   MetaNetX MNXR74285